Drug metabolism in Homo sapiens (part 4 of 4)
Subsystem of blankName (saracardoso/Metabolic_Models), a genome-scale metabolic model of Homo sapiens. It holds 572 reactions and 55 genes.

423. CRVSM24itr (MAR12941)
   cerivastatin-M24 [endoplasmic reticulum] => cerivastatin-M24 [cytosol] Closed in the default model.

424. efflux of cerivastatin-M24 into bile (MAR12547)
   ATP [cytosol] + H2O [cytosol] + cerivastatin-M24 [cytosol] => ADP [cytosol] + H+ [cytosol] + Pi [cytosol] + cerivastatin-M24 [extracellular]
   Genes: ABCG2 Closed in the default model.

425. exit of cerivastatin-M24 into hepatic vein (MAR12548)
   cerivastatin-M24 [cytosol] => cerivastatin-M24 [extracellular]
   Evidence: PMID 10976657 Closed in the default model.

426. exit of cerivastatin-M1 into hepatic vein (MAR12534)
   cerivastatin-M1 [cytosol] => cerivastatin-M1 [extracellular]
   Evidence: PMID 10976657 Closed in the default model.

427. demethylation of cerivastatin-M23 to M24 in hepatocytes (MAR12535), EC 1.14.14.1, 1.14.13.-
   2 H+ + NADPH + O2 + SAH + cerivastatin-M23 => H2O2 + NADP+ + SAM + cerivastatin-M24  (endoplasmic reticulum)
   Genes: CYP2C8 or CYP3A4
   Evidence: PMID 10976657, 12433802, 9172950, 10976657, 20739906, 9804052, 11129127 Closed in the default model.

428. cerivastatin uptake by hepatocytes by active transport (MAR12536)
   ATP [cytosol] + H2O [cytosol] + cerivastatin [extracellular] => ADP [cytosol] + H+ [cytosol] + Pi [cytosol] + cerivastatin [cytosol]
   Evidence: PMID 10976657 Closed in the default model.

429. efflux of cerivastatin by P-gp or BCRP from the enterocytes into lumen (MAR12537), EC 3.6.3.44
   ATP [cytosol] + H2O [cytosol] + cerivastatin [cytosol] => ADP [cytosol] + H+ [cytosol] + Pi [cytosol] + cerivastatin [extracellular]
   Genes: ABCB1 or ABCG2
   Evidence: PMID 20103563 Closed in the default model.

430. cerivastatin uptake by enterocytes (MAR12550)
   cerivastatin [extracellular] => cerivastatin [cytosol]
   Evidence: PMID 10976657 Closed in the default model.

431. CRVSitr (MAR12939)
   cerivastatin [cytosol] => cerivastatin [endoplasmic reticulum] Closed in the default model.

432. demethylation of cerivastatin to M1 in hepatocytes (MAR12539), EC 1.14.14.1, 1.14.13.-
   2 H+ + NADPH + O2 + SAH + cerivastatin => H2O2 + NADP+ + SAM + cerivastatin-M1  (endoplasmic reticulum)
   Genes: CYP2C8 or CYP3A4
   Evidence: PMID 12433802, 9172950, 10976657, 20739906, 9804052, 11129127 Closed in the default model.

433. glucuronidation of cerivastatin-M1 (MAR12557), EC 2.4.1.17
   UDP-glucuronate + cerivastatin-M1 => H+ + UDP + cerivastatin-M1-glucuronide  (endoplasmic reticulum)
   Genes: UGT1A1 or UGT1A3
   Evidence: PMID 9172950, 11950779, 15801541

434. beta-glucuronidase of cerivastatin-M1-glucuronide to M1 form (MAR12540), EC 3.2.1.31
   H2O + cerivastatin-M1-glucuronide => glucuronate + cerivastatin-M1  (endoplasmic reticulum)
   Genes: GUSB
   Evidence: PMID 9172950, 11950779, 15801541

435. spontaneous conversion of glucuronide to cerivastatin-M22 in hepatocytes (MAR12542)
   SAM + cerivastatin-M1-glucuronide => glucuronate + H+ + SAH + cerivastatin-M22  (endoplasmic reticulum)
   Evidence: PMID 9172950, 11950779, 15801541 Closed in the default model.

436. CRVSM22itr (MAR12940)
   cerivastatin-M22 [endoplasmic reticulum] => cerivastatin-M22 [cytosol] Closed in the default model.

437. de-lactonization of cerivastatin-M22 to cerivastatin-M1 in hepatocytes (MAR12538)
   H+ + H2O + SAH + cerivastatin-M22 => SAM + cerivastatin-M1  (cytosol)
   Evidence: PMID 9172950, 11950779, 15801541 Closed in the default model.

438. efflux of cerivastatin-M1 into bile (MAR12541)
   ATP [cytosol] + H2O [cytosol] + cerivastatin-M1 [cytosol] => ADP [cytosol] + H+ [cytosol] + Pi [cytosol] + cerivastatin-M1 [extracellular]
   Genes: ABCG2 Closed in the default model.

439. hydroxylation of cerivastatin to M23 in hepatocytes (MAR12543), EC 1.14.14.1
   H+ + NADPH + O2 + cerivastatin => H2O + NADP+ + cerivastatin-M23  (endoplasmic reticulum)
   Genes: CYP2C8
   Evidence: PMID 12433802, 9172950, 10976657, 20739906, 9804052, 11129127 Closed in the default model.

440. glucuronidation of cerivastatin-M23 (MAR12558), EC 2.4.1.17
   UDP-glucuronate + cerivastatin-M23 => H+ + UDP + cerivastatin-M23-glucuronide  (endoplasmic reticulum)
   Genes: UGT1A1 or UGT1A3
   Evidence: PMID 9172950, 11950779, 15801541

441. beta-glucuronidase of cerivastatin-M23-glucuronide to M23 form (MAR12544), EC 3.2.1.31
   H2O + cerivastatin-M23-glucuronide => glucuronate + cerivastatin-M23  (endoplasmic reticulum)
   Genes: GUSB
   Evidence: PMID 9172950, 11950779, 15801541

442. spontaneous conversion of glucuronide to cerivastatin-M31 in hepatocytes (MAR12549)
   SAM + cerivastatin-M23-glucuronide => glucuronate + H+ + SAH + cerivastatin-M31  (endoplasmic reticulum)
   Evidence: PMID 9172950, 11950779, 15801541 Closed in the default model.

443. cerivastatin uptake by hepatocytes (MAR12551)
   HCO3- [cytosol] + cerivastatin [extracellular] => HCO3- [extracellular] + cerivastatin [cytosol]
   Genes: SLCO1B1 Closed in the default model.

444. uptake of cyclosporine by the enterocytes (MAR12555)
   cyclosporine [extracellular] <=> cyclosporine [cytosol]
   Evidence: PMID 1540489

445. efflux of cyclosporine by P-gp from the enterocytes into lumen (MAR12556), EC 3.6.3.44
   ATP [cytosol] + H2O [cytosol] + cyclosporine [cytosol] => ADP [cytosol] + H+ [cytosol] + Pi [cytosol] + cyclosporine [extracellular]
   Genes: ABCB1
   Evidence: PMID 20103563

446. CSAitr (MAR12943)
   cyclosporine [cytosol] => cyclosporine [endoplasmic reticulum] Closed in the default model.

447. formation of deoxy-fluvastatin-dinor (MAR12562), EC 1.3.3.6, 4.2.1.17, 1.1.1.35, 2.3.1.16
   CoA + H2O + NAD+ + fluvastatin => acetyl-CoA + H+ + H2O2 + NADH + deoxy-fluvastatin-dinor  (peroxisome)
   Genes: ACAA1 or EHHADH or HSD17B4 or ACOX1
   Evidence: PMID 9804052, 8104114

448. oxidation of fluvastatin to N-desisopropyl-fluvastatin in hepatocytes (MAR12564), EC 1.14.13.-
   4 H+ + NADPH + O2 + 3 SAH + fluvastatin => H2O2 + NADP+ + 3 SAM + N-desisopropyl-fluvastatin  (endoplasmic reticulum)
   Genes: CYP2C9
   Evidence: PMID 10064574, 11368292, 8104114, 9804052 Closed in the default model.

449. excretion of dehydro-gliclazide into bile (MAR12566)
   ATP [cytosol] + H2O [cytosol] + dehydro-gliclazide [cytosol] => ADP [cytosol] + H+ [cytosol] + Pi [cytosol] + dehydro-gliclazide [extracellular]
   Evidence: PMID 1794262 Closed in the default model.

450. dehydrogenation of gliclazide to dehydro-gliclazide in hepatocytes (MAR12567)
   NADP+ + Gliclazide => H+ + NADPH + dehydro-gliclazide  (cytosol)
   Evidence: PMID 8825191 Closed in the default model.

451. excretion of dehydro-gliclazide into hepatic vein (MAR12568)
   dehydro-gliclazide [cytosol] => dehydro-gliclazide [extracellular]
   Evidence: PMID 8825191 Closed in the default model.

452. oxidation of pravastatin to desacyl pravastatin in hepatocytes (MAR12569), EC 1.14.13.-
   6 H+ + NADPH + 5 SAH + pravastatin => 2 H2O + NADP+ + 5 SAM + desacyl dehydro-pravastatin  (endoplasmic reticulum)
   Genes: CYP3A4
   Evidence: PMID 9929499, 1680649, 9804052, 11192474

453. DSPVSitr (MAR12946)
   desacyl dehydro-pravastatin [endoplasmic reticulum] <=> desacyl dehydro-pravastatin [cytosol]

454. efflux of desacyl dehydro-pravastatin into bile (MAR12570)
   ATP [cytosol] + H2O [cytosol] + desacyl dehydro-pravastatin [cytosol] => ADP [cytosol] + H+ [cytosol] + Pi [cytosol] + desacyl dehydro-pravastatin [extracellular]
   Genes: ABCC2 or ABCB11 or ABCG2
   Evidence: PMID 16714062, 17177112 Closed in the default model.

455. exit of desacyl dehydro-pravastatin into hepatic vein (MAR12571)
   desacyl dehydro-pravastatin [cytosol] <=> desacyl dehydro-pravastatin [extracellular]
   Evidence: PMID 1680649, 11192473, 9804052, 16714062, 18563955

456. formation of epoxy derivative of tacrolimus in hepatocytes (MAR12572)
   3 H+ + O2 + 3 SAH + Tacrolimus => 3 SAM + 31-O-Desmethyl,19-Hydroxy,37, 39-Epoxy-tacrolimus  (endoplasmic reticulum)
   Evidence: PMID 12190331, 7536652, 17965516, 16501005 Closed in the default model.

457. glucuronidation of fluvastatin (MAR12720)
   UDP-glucuronate + fluvastatin => H+ + UDP + fluvstatin-glucuronide  (endoplasmic reticulum)
   Evidence: PMID 15801541, 11950779, 8104114 Closed in the default model.

458. spontaneous conversion of glucuronide to trans-lactone-fluvastatin in hepatocytes (MAR12857)
   fluvstatin-glucuronide => glucuronate + trans-lactone-fluvastatin  (endoplasmic reticulum)
   Evidence: PMID 15801541, 11950779, 8104114 Closed in the default model.

459. hydrolysis of lactone to fluvastatin in hepatocytes (MAR12724)
   H2O + trans-lactone-fluvastatin => fluvastatin  (endoplasmic reticulum)
   Evidence: PMID 15801541, 11950779, 8104114 Closed in the default model.

460. TLACFVSitr (MAR12984)
   trans-lactone-fluvastatin [endoplasmic reticulum] => trans-lactone-fluvastatin [cytosol] Closed in the default model.

461. exit of trans-lactone-fluvastatin into hepatic vein for excretion in urine (MAR12858)
   trans-lactone-fluvastatin [cytosol] => trans-lactone-fluvastatin [extracellular]
   Evidence: PMID 8104114, 11368292 Closed in the default model.

462. efflux of fluvastatin into bile for excretion into faeces (MAR12725)
   ATP [cytosol] + H2O [cytosol] + fluvastatin [cytosol] => ADP [cytosol] + H+ [cytosol] + Pi [cytosol] + fluvastatin [extracellular] Closed in the default model.

463. efflux of fluvastatin from enterocytes into portal blood (MAR12726)
   fluvastatin [cytosol] <=> fluvastatin [extracellular]
   Evidence: PMID 11368292

464. uptake of fluvastatin by enterocytes (MAR12727)
   HCO3- [cytosol] + fluvastatin [extracellular] => HCO3- [extracellular] + fluvastatin [cytosol]
   Genes: SLCO2B1 Closed in the default model.

465. threo isomer formation of fluvastatin (MAR12854)
   fluvastatin => threo-isomer of fluvastain  (cytosol)
   Evidence: PMID 8104114 Closed in the default model.

466. exit of threo-isomer of fluvastain into hepatic vein for excretion in urine (MAR12855)
   threo-isomer of fluvastain [cytosol] => threo-isomer of fluvastain [extracellular]
   Evidence: PMID 8104114, 11368292 Closed in the default model.

467. FVSitx (MAR12948)
   fluvastatin [cytosol] <=> fluvastatin [peroxisome]

468. FVSCOAhc (MAR12994)
   ATP + CoA + fluvastatin => AMP + PPi + fluvastatin-CoA form  (cytosol) Closed in the default model.

469. FVSCOAitx (MAR12949)
   fluvastatin-CoA form [cytosol] => fluvastatin-CoA form [peroxisome] Closed in the default model.

470. beta oxidation (4 cycles) & CYP oxidation of fluvastatin-CoA to des-isoproylpropionic-acid-fluvastatin-CoA in hepatocytes (MAR12808), EC 1.3.3.6, 4.2.1.17, 1.1.1.35, 2.3.1.16, 1.14.13.-
   4 CoA + 2 H2O + 4 NAD+ + NADPH + 2 O2 + fluvastatin-CoA form => 4 acetyl-CoA + 3 H+ + 2 H2O2 + 4 NADH + NADP+ + des-isoproylpropionic-acid-fluvastatin-CoA  (peroxisome)
   Genes: ACAA1 or EHHADH or HSD17B4 or CYP2C9 or ACOX1
   Evidence: PMID 9804052, 8104114 Closed in the default model.

471. PROFVSCOAitx (MAR12973)
   des-isoproylpropionic-acid-fluvastatin-CoA [peroxisome] => des-isoproylpropionic-acid-fluvastatin-CoA [cytosol] Closed in the default model.

472. thioesterase/ hydrolase for release of des-isoproylpropionic-acid-fluvastatin in hepatocytes (MAR12809)
   H2O + 2 SAM + des-isoproylpropionic-acid-fluvastatin-CoA => CoA + 2 H+ + 2 SAH + des-isoproylpropionic-acid-fluvastatin  (cytosol)
   Evidence: PMID 9804052, 8104114 Closed in the default model.

473. exit of des-isoproylpropionic-acid-fluvastatin into hepatic vein (MAR12810)
   des-isoproylpropionic-acid-fluvastatin [cytosol] => des-isoproylpropionic-acid-fluvastatin [extracellular]
   Evidence: PMID 8104114, 11368292 Closed in the default model.

474. FVSitr (MAR13023)
   fluvastatin [cytosol] => fluvastatin [endoplasmic reticulum] Closed in the default model.

475. excretion of gliclazide into bile (MAR12730)
   ATP [cytosol] + H2O [cytosol] + Gliclazide [cytosol] => ADP [cytosol] + H+ [cytosol] + Pi [cytosol] + Gliclazide [extracellular]
   Evidence: PMID 1794262 Closed in the default model.

476. uptake of gliclazide into enterocytes (MAR12731)
   Gliclazide [extracellular] => Gliclazide [cytosol]
   Evidence: PMID 18844675, 1794262 Closed in the default model.

477. GLZitr (MAR12953)
   Gliclazide [cytosol] => Gliclazide [endoplasmic reticulum] Closed in the default model.

478. oxidation of gliclazide to methyl-hydroxy-gliclazide in hepatocytes (MAR12790), EC 1.14.13.-, 1.14.14.1
   H+ + NADPH + O2 + Gliclazide => H2O + NADP+ + Methyl-hydroxy-gliclazide  (endoplasmic reticulum)
   Genes: CYP2C18 or CYP2C9 or CYP2C19
   Evidence: PMID 18204476, 1794262, 17517049, 8825191, 3984386 Closed in the default model.

479. MHGLZitr (MAR13017)
   Methyl-hydroxy-gliclazide [endoplasmic reticulum] => Methyl-hydroxy-gliclazide [cytosol] Closed in the default model.

480. excretion of Methyl-hydroxy-gliclazide into bile (MAR12789)
   ATP [cytosol] + H2O [cytosol] + Methyl-hydroxy-gliclazide [cytosol] => ADP [cytosol] + H+ [cytosol] + Pi [cytosol] + Methyl-hydroxy-gliclazide [extracellular]
   Evidence: PMID 1794262 Closed in the default model.

481. excretion of Methyl-hydroxy-gliclazide into hepatic vein (MAR12791)
   Methyl-hydroxy-gliclazide [cytosol] => Methyl-hydroxy-gliclazide [extracellular]
   Evidence: PMID 8825191 Closed in the default model.

482. oxidation of losartan to active metabolite EXP3174 (M6) in hepatocytes (MAR12756), EC 1.14.13.-
   O2 + Losartan => H+ + H2O + Losartan-E3174/ losartan-M6  (endoplasmic reticulum)
   Genes: CYP2C9 or CYP3A4
   Evidence: PMID 16029066, 7736913, 1352222, 8529329, 7736926, 11408373 Closed in the default model.

483. glucuronidation of losartan-M6 to losartan-M4 in hepatocytes (MAR12765)
   UDP-glucuronate + Losartan-E3174/ losartan-M6 => UDP + Losartan-M4 (glucuronide derivative)  (endoplasmic reticulum)
   Evidence: PMID 16029066, 1352222, 18378273 Closed in the default model.

484. LST4EXPitr (MAR13016)
   Losartan-E3174/ losartan-M6 [endoplasmic reticulum] => Losartan-E3174/ losartan-M6 [cytosol] Closed in the default model.

485. uptake of Losartan-E3174 into hepatocytes (MAR12757)
   chloride [cytosol] + Losartan-E3174/ losartan-M6 [extracellular] => chloride [extracellular] + Losartan-E3174/ losartan-M6 [cytosol]
   Evidence: PMID 12024214 Closed in the default model.

486. uptake of losartan via antiport into enterocytes (MAR12772)
   chloride [cytosol] + Losartan [extracellular] <=> chloride [extracellular] + Losartan [cytosol]
   Evidence: PMID 12024214

487. efflux of Torasemide-M1 into hepatic vein (MAR12859)
   chloride [extracellular] + Torasemide-M1 [cytosol] => chloride [cytosol] + Torasemide-M1 [extracellular]
   Evidence: PMID 9474471 Closed in the default model.

488. uptake of Losartan-N2-glucuronide / Losartan-M7 into hepatocytes (MAR12771)
   chloride [cytosol] + Losartan-N2-glucuronide / Losartan-M7 [extracellular] => chloride [extracellular] + Losartan-N2-glucuronide / Losartan-M7 [cytosol]
   Evidence: PMID 12024214 Closed in the default model.

489. efflux of Torasemide-M3 into hepatic vein (MAR12861)
   chloride [extracellular] + Torasemide-M3 [cytosol] => chloride [cytosol] + Torasemide-M3 [extracellular]
   Evidence: PMID 9474471 Closed in the default model.

490. efflux of Torasemide-M5 into hepatic vein (MAR12863)
   chloride [extracellular] + Torasemide-M5 [cytosol] => chloride [cytosol] + Torasemide-M5 [extracellular]
   Evidence: PMID 9474471 Closed in the default model.

491. efflux of Torasemide into hepatic vein (MAR12866)
   chloride [extracellular] + Torasemide [cytosol] => chloride [cytosol] + Torasemide [extracellular]
   Evidence: PMID 9474471 Closed in the default model.

492. uptake of torasemide into enterocytes via antiport (MAR12865)
   HCO3- [cytosol] + Torasemide [extracellular] => HCO3- [extracellular] + Torasemide [cytosol] Closed in the default model.

493. TMDitr (MAR12986)
   Torasemide [cytosol] => Torasemide [endoplasmic reticulum] Closed in the default model.

494. tolyl methylhydroxylation of torasemide in hepatocytes (MAR12860), EC 1.14.13.-
   H+ + NADPH + O2 + Torasemide => H2O + NADP+ + Torasemide-M1  (endoplasmic reticulum)
   Genes: CYP2C9
   Evidence: PMID 7891318, 9474471, 15592327, 16969365, 19442083 Closed in the default model.

495. oxidation of torasemide-M1 to M5 in hepatocytes (MAR12864), EC 1.14.13.-
   O2 + Torasemide-M1 => H+ + H2O + Torasemide-M5  (endoplasmic reticulum)
   Genes: CYP2C9
   Evidence: PMID 7891318, 9474471, 15592327, 16969365, 19442083 Closed in the default model.

496. TMDM1itr (MAR12987)
   Torasemide-M1 [endoplasmic reticulum] => Torasemide-M1 [cytosol] Closed in the default model.

497. hydroxylation of torasemide to torasemide-M3 in hepatocytes (MAR12862)
   H+ + NADPH + O2 + Torasemide => H2O + NADP+ + Torasemide-M3  (endoplasmic reticulum)
   Evidence: PMID 7891318, 9474471, 15592327, 16969365, 19442083 Closed in the default model.

498. uptake of torasemide into hepatocytes via OAT1 (MAR12867)
   AKG [cytosol] + Na+ [extracellular] + Torasemide [extracellular] => AKG [extracellular] + Na+ [cytosol] + Torasemide [cytosol]
   Genes: SLC22A6
   Evidence: PMID 15039295, 16934049, 15592327, 10919840 Closed in the default model.

499. uptake of torasemide into enterocytes via diffusion (MAR12868)
   Torasemide [extracellular] => Torasemide [cytosol] Closed in the default model.

500. efflux of losartan by P-gp from the enterocytes into lumen (MAR12760), EC 3.6.3.44
   ATP [cytosol] + H2O [cytosol] + Losartan [cytosol] => ADP [cytosol] + H+ [cytosol] + Pi [cytosol] + Losartan [extracellular]
   Genes: ABCB1
   Evidence: PMID 20103563

501. uptake of losartan via diffusion into enterocytes (MAR12773)
   Losartan [extracellular] => Losartan [cytosol]
   Evidence: PMID 10725273, 18824524 Closed in the default model.

502. LSTNitr (MAR12959)
   Losartan [cytosol] => Losartan [endoplasmic reticulum] Closed in the default model.

503. formation of losartan-N1-glucuronide in hepatocytes (MAR12758), EC 2.4.1.17
   UDP-glucuronate + Losartan => UDP + Losartan-N1-glucuronide  (endoplasmic reticulum)
   Genes: UGT1A10
   Evidence: PMID 18378273 Closed in the default model.

504. oxidation of losartan to Losartan-M1 in hepatocytes (MAR12761), EC 1.14.13.-
   H+ + NADPH + O2 + Losartan => H2O + NADP+ + Losartan-M1  (endoplasmic reticulum)
   Genes: CYP2C9 or CYP3A4
   Evidence: PMID 16029066, 1352222, 18378273 Closed in the default model.

505. oxidation of losartan to Losartan-M2 in hepatocytes (MAR12763), EC 1.14.13.-
   H+ + NADPH + O2 + Losartan => H2O + NADP+ + Losartan-M2  (endoplasmic reticulum)
   Genes: CYP2C9 or CYP3A4
   Evidence: PMID 16029066, 1352222, 18378273 Closed in the default model.

506. oxidation of losartan to Losartan-M5 in hepatocytes (MAR12767), EC 1.14.13.-
   H+ + NADPH + O2 + Losartan => H2O + NADP+ + Losartan-M5  (endoplasmic reticulum)
   Genes: CYP2C9 or CYP3A4
   Evidence: PMID 16029066, 1352222, 18378273 Closed in the default model.

507. glucuronidation of losartan to losartan-M7/Losartan-N2-glucuronide in hepatocytes (MAR12770), EC 2.4.1.17
   UDP-glucuronate + Losartan => UDP + Losartan-N2-glucuronide / Losartan-M7  (endoplasmic reticulum)
   Genes: UGT2B7 or UGT2B17 or UGT1A9 or UGT1A1 or UGT1A8 or UGT1A10 or UGT1A3 or UGT1A7 or UGT1A4
   Evidence: PMID 16029066, 1352222, 18378273 Closed in the default model.

508. LSTNM7itr (MAR12964)
   Losartan-N2-glucuronide / Losartan-M7 [endoplasmic reticulum] => Losartan-N2-glucuronide / Losartan-M7 [cytosol] Closed in the default model.

509. reconversion of open acid form to lactone form of lovastatin (MAR12774)
   ATP + lovastatin-hydroxyacid form => AMP + PPi + lovastatin lactone form  (cytosol)
   Evidence: PMID 11560866, 7905377, 11950779 Closed in the default model.

510. conversion of pro-durg lovastatin to active hydroxyacid form in hepatocytes (MAR12775), EC 3.1.1.2
   H2O + lovastatin lactone form => H+ + lovastatin-hydroxyacid form  (cytosol)
   Genes: PON3
   Evidence: PMID 9929499, 15772423, 1929403

511. efflux of lovastatin acid by P-gp from the enterocytes into lumen (MAR12776), EC 3.6.3.44
   ATP [cytosol] + H2O [cytosol] + lovastatin-hydroxyacid form [cytosol] => ADP [cytosol] + H+ [cytosol] + Pi [cytosol] + lovastatin-hydroxyacid form [extracellular]
   Genes: ABCB1
   Evidence: PMID 20103563

512. LVSTACIDitr (MAR12967)
   lovastatin-hydroxyacid form [cytosol] => lovastatin-hydroxyacid form [endoplasmic reticulum] Closed in the default model.

513. hydroxylation of lovastatin-hydroxyacid form to 6-beta-hydroxy-lovastatin-acid form (MAR12777), EC 1.14.13.-, 1.14.14.1
   H+ + NADPH + O2 + lovastatin-hydroxyacid form => H2O + NADP+ + 6'-beta-hydroxy-lovastatin-acid form  (endoplasmic reticulum)
   Genes: CYP3A5 or CYP2C8 or CYP3A4
   Evidence: PMID 15998357 Closed in the default model.

514. 6HLVSTACIDitr (MAR12916)
   6'-beta-hydroxy-lovastatin-acid form [endoplasmic reticulum] => 6'-beta-hydroxy-lovastatin-acid form [cytosol] Closed in the default model.

515. hydroxylation of lovastatin-hydroxyacid form to 6-beta-hydroxy-lovastatin-acid form (MAR12778), EC 1.14.13.-, 1.14.14.1
   H+ + NADPH + O2 + lovastatin-hydroxyacid form => 2 H2O + NADP+ + 6'-exomethylene-lovastatin-acid form  (endoplasmic reticulum)
   Genes: CYP3A5 or CYP2C8 or CYP3A4
   Evidence: PMID 15998357 Closed in the default model.

516. 6MELVACIDitr (MAR12919)
   6'-exomethylene-lovastatin-acid form [endoplasmic reticulum] => 6'-exomethylene-lovastatin-acid form [cytosol] Closed in the default model.

517. efflux of lovastatin lactone by P-gp from the enterocytes into lumen (MAR12782), EC 3.6.3.44
   ATP [cytosol] + H2O [cytosol] + lovastatin lactone form [cytosol] => ADP [cytosol] + H+ [cytosol] + Pi [cytosol] + lovastatin lactone form [extracellular]
   Genes: ABCB1
   Evidence: PMID 20103563

518. uptake of lovastatin by enterocytes (MAR12783)
   lovastatin lactone form [extracellular] <=> lovastatin lactone form [cytosol]
   Evidence: PMID 16714062

519. LVSTitr (MAR12965)
   lovastatin lactone form [cytosol] => lovastatin lactone form [endoplasmic reticulum] Closed in the default model.

520. oxidation of lovastatin to 3-hydroxy-lovastatin in hepatocytes (MAR12779), EC 1.14.13.-, 1.14.14.1
   H+ + NADPH + O2 + lovastatin lactone form => H2O + NADP+ + 3''-hydroxy-lovastatin lactone form  (endoplasmic reticulum)
   Genes: CYP3A5 or CYP2C8 or CYP3A4
   Evidence: PMID 1929403, 15998357, 11029845 Closed in the default model.

521. 3HLVSTitr (MAR12893)
   3''-hydroxy-lovastatin lactone form [endoplasmic reticulum] => 3''-hydroxy-lovastatin lactone form [cytosol] Closed in the default model.

522. oxidation of lovastatin to 6-beta-hydroxy-lovastatin in hepatocytes (MAR12780), EC 1.14.13.-, 1.14.14.1
   H+ + NADPH + O2 + lovastatin lactone form => H2O + NADP+ + 6'-beta-hydroxy-lovastatin lactone form  (endoplasmic reticulum)
   Genes: CYP3A5 or CYP2C8 or CYP3A4
   Evidence: PMID 1929403, 15998357, 11029845 Closed in the default model.

523. 6HLVSTitr (MAR12915)
   6'-beta-hydroxy-lovastatin lactone form [endoplasmic reticulum] => 6'-beta-hydroxy-lovastatin lactone form [cytosol] Closed in the default model.

524. oxidation of lovastatin to 6-exomethylene-lovastatin in hepatocytes (MAR12781), EC 1.14.13.-, 1.14.14.1
   H+ + NADPH + O2 + lovastatin lactone form => 2 H2O + NADP+ + 6'-exomethylene-lovastatin lactone form  (endoplasmic reticulum)
   Genes: CYP3A5 or CYP2C8 or CYP3A4
   Evidence: PMID 1929403, 15998357, 11029845 Closed in the default model.

525. 6MELVSTitr (MAR12920)
   6'-exomethylene-lovastatin lactone form [endoplasmic reticulum] => 6'-exomethylene-lovastatin lactone form [cytosol] Closed in the default model.

526. efflux of midazolam-glucuronide into hepatic vein (MAR12784)
   Midazolam-glucuronide [cytosol] => Midazolam-glucuronide [extracellular]
   Evidence: PMID 18256203, 7199324 Closed in the default model.

527. uptake of midazolam by enterocytes (MAR12785)
   Midazolam [extracellular] <=> Midazolam [cytosol]
   Evidence: PMID 17498391

528. efflux of midazolam by P-gp from the enterocytes into lumen (MAR12786), EC 3.6.3.44
   ATP [cytosol] + H2O [cytosol] + Midazolam [cytosol] => ADP [cytosol] + H+ [cytosol] + Pi [cytosol] + Midazolam [extracellular]
   Genes: ABCB1
   Evidence: PMID 12751631

529. MDZitr (MAR12968)
   Midazolam [cytosol] => Midazolam [endoplasmic reticulum] Closed in the default model.

530. MDZGLChr (MAR12995)
   UDP-glucuronate + Midazolam => UDP + Midazolam-glucuronide  (endoplasmic reticulum) Closed in the default model.

531. MDZGLCitr (MAR12969)
   Midazolam-glucuronide [endoplasmic reticulum] => Midazolam-glucuronide [cytosol] Closed in the default model.

532. efflux of pitavastatin by BCRP from the enterocytes into lumen (MAR12811)
   ATP [cytosol] + H2O [cytosol] + pitavastatin [cytosol] => ADP [cytosol] + H+ [cytosol] + Pi [cytosol] + pitavastatin [extracellular]
   Genes: ABCG2 Closed in the default model.

533. uptake of pitavastatin by enterocytes (MAR12820)
   HCO3- [cytosol] + pitavastatin [extracellular] => HCO3- [extracellular] + pitavastatin [cytosol]
   Genes: SLCO1A2 or SLCO2B1 Closed in the default model.

534. efflux of pitavastatin from enterocytes into portal blood (MAR12819)
   pitavastatin [cytosol] => pitavastatin [extracellular]
   Evidence: PMID 17721009, 17657716, 17086094 Closed in the default model.

535. PTVSTitr (MAR13021)
   pitavastatin [cytosol] => pitavastatin [endoplasmic reticulum] Closed in the default model.

536. glucuronidation of pitavastatin in hepatocytes (MAR12812), EC 2.4.1.17
   2 UDP-glucuronate + pitavastatin => 2 UDP + pitavastatin-glucuronide  (endoplasmic reticulum)
   Genes: UGT1A6 or UGT2B7 or UGT1A1 or UGT1A3 or UGT1A4
   Evidence: PMID 12519692, 15801541, 11950779 Closed in the default model.

537. spontaneous conversion of glucuronide to lactone form of pitavastatin in hepatocytes (MAR12813)
   pitavastatin-glucuronide => 2 glucuronate + pitavastatin-lactone  (endoplasmic reticulum)
   Evidence: PMID 12519692, 15801541, 11950779 Closed in the default model.

538. hydrolysis of latone to free acid form of pitavastatin in hepatocytes (MAR12818), EC 3.1.1.2
   2 H2O + pitavastatin-lactone => 2 H+ + pitavastatin  (endoplasmic reticulum)
   Genes: PON3
   Evidence: PMID 12519692, 15801541, 11950779 Closed in the default model.

539. oxidation of pitavastatin to pitavastatin-M13 in hepatocytes (MAR12815), EC 1.14.13.-, 1.14.14.1
   H+ + NADPH + 2 O2 + pitavastatin => H2O2 + NADP+ + pitavastatin-M13  (endoplasmic reticulum)
   Genes: CYP2C9 or CYP2C8
   Evidence: PMID 12519692, 10077432 Closed in the default model.

540. PTVSTM13itr (MAR12975)
   pitavastatin-M13 [endoplasmic reticulum] => pitavastatin-M13 [cytosol] Closed in the default model.

541. PTVSTM13te (MAR12976)
   pitavastatin-M13 [cytosol] => pitavastatin-M13 [extracellular] Closed in the default model.

542. oxidation of pitavastatin to pitavastatin-M3 in hepatocytes (MAR12817), EC 1.14.13.-
   O2 + pitavastatin => 2 H2O + pitavastatin-M3  (endoplasmic reticulum)
   Genes: CYP3A4
   Evidence: PMID 12519692, 10077432 Closed in the default model.

543. PTVSTLACitr (MAR12974)
   pitavastatin-lactone [endoplasmic reticulum] => pitavastatin-lactone [cytosol] Closed in the default model.

544. exit of pravastatin-lactone into hepatic vein (MAR12814)
   pitavastatin-lactone [cytosol] => pitavastatin-lactone [extracellular]
   Evidence: PMID 12519692, 22356292 Closed in the default model.

545. pravastatin efflux into lumen for excretion into feces (MAR12821)
   ATP [cytosol] + H2O [cytosol] + pravastatin [cytosol] => ADP [cytosol] + H+ [cytosol] + Pi [cytosol] + pravastatin [extracellular]
   Genes: ABCC2 or ABCG2
   Evidence: PMID 17177112 Closed in the default model.

546. uptake of pravastatin by enterocytes via proton coupled mechanism (MAR12825)
   H+ [extracellular] + pravastatin [extracellular] => H+ [cytosol] + pravastatin [cytosol]
   Evidence: PMID 11192473, 1680649, 11192473 Closed in the default model.

547. pravastatin exit into portal blood (MAR12827)
   pravastatin [cytosol] <=> pravastatin [extracellular]
   Evidence: PMID 11192473

548. uptake of pravastatin by enterocytes (MAR12826)
   HCO3- [cytosol] + pravastatin [extracellular] => HCO3- [extracellular] + pravastatin [cytosol]
   Genes: SLCO2B1
   Evidence: PMID 12724351 Closed in the default model.

549. PVSitr (MAR12979)
   pravastatin [cytosol] <=> pravastatin [endoplasmic reticulum]

550. glucuronidation of pravastatin in hepatocytes (MAR12822)
   UDP-glucuronate + pravastatin => H+ + UDP + pravastatin glucuronide  (endoplasmic reticulum)
   Evidence: PMID 1680649, 11950779 Closed in the default model.

551. PVSGLUCitr (MAR12980)
   pravastatin glucuronide [endoplasmic reticulum] => pravastatin glucuronide [cytosol] Closed in the default model.

552. efflux of pravastatin glucuronide into bile (MAR12823)
   ATP [cytosol] + H2O [cytosol] + pravastatin glucuronide [cytosol] => ADP [cytosol] + H+ [cytosol] + Pi [cytosol] + pravastatin glucuronide [extracellular]
   Genes: ABCC2 or ABCB11 or ABCG2
   Evidence: PMID 16714062, 17177112 Closed in the default model.

553. exit of pravastatin glucuronide into hepatic vein (MAR12824)
   pravastatin glucuronide [cytosol] => pravastatin glucuronide [extracellular]
   Evidence: PMID 1680649, 11192473, 9804052, 16714062, 18563955 Closed in the default model.

554. formation of triol metabolite of pravastatin in hepatocytes (MAR12869), EC 1.14.13.-
   2 H+ + 2 NADPH + 2 O2 + pravastatin => H2O2 + 2 NADP+ + triol metabolite of pravastatin  (endoplasmic reticulum)
   Genes: CYP3A4
   Evidence: PMID 9929499, 1680649, 9804052, 11192474 Closed in the default model.

555. TRIPVSitr (MAR13019)
   triol metabolite of pravastatin [endoplasmic reticulum] => triol metabolite of pravastatin [cytosol] Closed in the default model.

556. efflux of triol metabolite of pravastatin into bile (MAR12870)
   ATP [cytosol] + H2O [cytosol] + triol metabolite of pravastatin [cytosol] => ADP [cytosol] + H+ [cytosol] + Pi [cytosol] + triol metabolite of pravastatin [extracellular]
   Genes: ABCC2 or ABCB11 or ABCG2
   Evidence: PMID 16714062, 17177112 Closed in the default model.

557. exit of triol metabolite of pravastatin into hepatic vein (MAR12871)
   triol metabolite of pravastatin [cytosol] => triol metabolite of pravastatin [extracellular]
   Evidence: PMID 1680649, 11192473, 9804052, 16714062, 18563955 Closed in the default model.

558. efflux of simvastatin dihydroxy acid form into bile (MAR12838)
   ATP [cytosol] + H2O [cytosol] + simvastatin dihydroxy acid form [cytosol] => ADP [cytosol] + H+ [cytosol] + Pi [cytosol] + simvastatin dihydroxy acid form [extracellular]
   Genes: ABCB1

559. efflux of simvastatin dihydroxy acid form into hepatic vein (MAR12840)
   simvastatin dihydroxy acid form [cytosol] <=> simvastatin dihydroxy acid form [extracellular]
   Evidence: PMID 1971563

560. beta-glucuronidation of simvastatin-acyl-glucuronide to simvastatin dihydroxy acid form (MAR12839), EC 3.2.1.31
   H2O + simvastatin-acyl-glucuronide => glucuronate + H+ + simvastatin dihydroxy acid form  (endoplasmic reticulum)
   Genes: GUSB
   Evidence: PMID 11950779

561. glucuronidation of the open acid form of simvastatin (MAR12843), EC 2.4.1.17
   UDP-glucuronate + simvastatin dihydroxy acid form => UDP + simvastatin-acyl-glucuronide  (endoplasmic reticulum)
   Genes: UGT1A1 or UGT1A3
   Evidence: PMID 11950779

562. spontaneous conversion of glucuronide to lactone form of simvastatin (MAR12842)
   simvastatin-acyl-glucuronide => glucuronate + simvastatin lactone form  (endoplasmic reticulum)
   Evidence: PMID 11950779 Closed in the default model.

563. efflux of simvastatin by P-gp from the enterocytes into lumen (MAR12841), EC 3.6.3.44
   ATP [cytosol] + H2O [cytosol] + simvastatin lactone form [cytosol] => ADP [cytosol] + H+ [cytosol] + Pi [cytosol] + simvastatin lactone form [extracellular]
   Genes: ABCB1
   Evidence: PMID 15616150

564. uptake of simvastatin by enterocytes (MAR12846)
   simvastatin lactone form [extracellular] <=> simvastatin lactone form [cytosol]
   Evidence: PMID 16714062

565. conversion of simvastatin pro-drug to active form (MAR12844), EC 3.1.1.2
   H2O + simvastatin lactone form => H+ + simvastatin dihydroxy acid form  (cytosol)
   Genes: PON3
   Evidence: PMID 1976071, 9321523, 1971563, 11950779 Closed in the default model.

566. conversion of open acid form to lactone form of simvastatin (MAR12845)
   ATP + simvastatin dihydroxy acid form => AMP + PPi + simvastatin lactone form  (cytosol)
   Evidence: PMID 11950779 Closed in the default model.

567. SMVitr (MAR13012)
   simvastatin lactone form [cytosol] => simvastatin lactone form [endoplasmic reticulum] Closed in the default model.

568. SMVACIDitr (MAR13020)
   simvastatin dihydroxy acid form [cytosol] => simvastatin dihydroxy acid form [endoplasmic reticulum] Closed in the default model.

569. uptake of simvastatin by hepatocytes (MAR12847)
   HCO3- [cytosol] + simvastatin lactone form [extracellular] => HCO3- [extracellular] + simvastatin lactone form [cytosol]
   Genes: SLCO1B1
   Evidence: PMID 21245207, 19785645, 21942630 Closed in the default model.

570. uptake of tacrolimus by enterocytes (MAR12851)
   Tacrolimus [extracellular] <=> Tacrolimus [cytosol]
   Evidence: PMID 12676880

571. efflux of tacrolimus into intestinal lumen by P-gp (MAR12852)
   ATP [cytosol] + H2O [cytosol] + Tacrolimus [cytosol] => ADP [cytosol] + H+ [cytosol] + Pi [cytosol] + Tacrolimus [extracellular]
   Genes: ABCB1

572. TACRitr (MAR12982)
   Tacrolimus [cytosol] => Tacrolimus [endoplasmic reticulum] Closed in the default model.